One subsystem of KBase model GCF_001051995.2, a genome-scale metabolic model of Thauera humireducens: 15 reactions and 19 genes.
The model file names no subsystems; reactions are grouped by the subsystem or pathway that their identifiers have in BiGG, VMH, KEGG or MetaCyc, so a group may be only a fragment of its pathway.

1. L-Tyrosine:2-oxoglutarate aminotransferase, EC 2.6.1.1, 2.6.1.5, 2.6.1.57
   2-Oxoglutarate + L-Tyrosine <=> L-Glutamate + p-hydroxyphenylpyruvate  (cytosol)
   Genes: (AC731_RS11355 and AC731_RS08955 and AC731_RS02900 and AC731_RS11095 and AC731_RS06145 and AC731_RS16210 and AC731_RS17615 and AC731_RS05740) or (AC731_RS00845 and AC731_RS18075)

2. 4-Hydroxyphenylpyruvate:oxygen oxidoreductase (hydroxylating,decarboxylating), EC 1.13.11.27
   O2 + p-hydroxyphenylpyruvate <=> CO2 + Homogentisate  (cytosol)
   Genes: AC731_RS16910 and AC731_RS16920

3. chorismate pyruvate-lyase (4-hydroxybenzoate-forming), EC 4.1.3.40
   Chorismate => Pyruvate + 4-Hydroxybenzoate  (cytosol)
   Genes: AC731_RS17495

4. solanesyl-diphosphate:4-hydroxybenzoate nonaprenyltransferase, EC 2.5.1.39
   4-Hydroxybenzoate + Solanesyl diphosphate <=> PPi + H+ + Nonaprenyl-4-hydroxybenzoate  (cytosol)
   Genes: AC731_RS17500

5. all-trans-octaprenyl-diphosphate:4-hydroxybenzoate 3-octaprenyltransferase, EC 2.5.1.-, 2.5.1.39
   4-Hydroxybenzoate + Farnesylfarnesylgeraniol => PPi + H+ + 3-Octaprenyl-4-hydroxybenzoate  (cytosol)
   Genes: AC731_RS17500

6. 3-octaprenyl-4-hydroxybenzoate carboxy-lyase, EC 4.1.1.-
   H+ + 3-Octaprenyl-4-hydroxybenzoate => CO2 + 2-Octaprenylphenol  (cytosol)
   Genes: AC731_RS17510 or AC731_RS13680

7. rxn03394, EC 1.14.13.-
   NADPH + O2 + H+ + 2-Octaprenylphenol => H2O + NADP + 2-Octaprenyl-6-hydroxyphenol  (cytosol)
   Genes: AC731_RS16690

8. S-adenosyl-L-methionine:3-(all-trans-octaprenyl)benzene-1,2-diol 2-O-methyltransferase, EC 2.1.1.222
   S-Adenosyl-L-methionine + 2-Octaprenyl-6-hydroxyphenol <=> S-Adenosyl-homocysteine + H+ + 2-Octaprenyl-6-methoxyphenol  (cytosol)
   Genes: AC731_RS01960

9. 3-demethylubiquinone-9 3-o-methyltransferase, EC 2.1.1.64
   S-Adenosyl-L-methionine + 2-Octaprenyl-3-methyl-5-hydroxy-6-methoxy-1,4-benzoquinone <=> S-Adenosyl-homocysteine + H+ + Ubiquinone-8  (cytosol)
   Genes: AC731_RS01960

10. (1R,6R)-6-hydroxy-2-succinylcyclohexa-2,4-diene-1-carboxylate hydrolyase (2-succinylbenzoate-forming), EC 4.2.1.113
   SHCHC => H2O + Succinylbenzoate  (cytosol)

11. O-Succinylbenzoate:CoA ligase (AMP-forming), EC 6.2.1.26
   ATP + CoA + Succinylbenzoate => PPi + AMP + H+ + Succinylbenzoyl-CoA  (cytosol)

12. O-Succinylbenzoyl-CoA 1,4-dihydroxy-2-naphthoate-lyase, EC 4.1.3.36
   Succinylbenzoyl-CoA => CoA + 1-4-Dihydroxy-2-naphthoate  (cytosol)

13. Chorismate hydroxymutase, EC 5.4.4.2, 5.4.99.6
   Chorismate => Isochorismate  (cytosol)

14. rxn03397_c0, EC 2.1.1.201
   S-Adenosyl-L-methionine + 2-Octaprenyl-6-methoxy-1,4-benzoquinone => S-Adenosyl-homocysteine + H+ + 2-Octaprenyl-3-methyl-6-methoxy-1,4-benzoquinone  (cytosol)

15. 2-Octaprenyl-3-methyl-6-methoxy-1,4-benzoquinone ,NADPH2:oxygen oxidoreductase, EC 1.14.13.-
   NADPH + O2 + H+ + 2-Octaprenyl-3-methyl-6-methoxy-1,4-benzoquinone => H2O + NADP + 2-Octaprenyl-3-methyl-5-hydroxy-6-methoxy-1,4-benzoquinone  (cytosol)
   Genes: AC731_RS12565

Genes: AC731_RS01960, AC731_RS17500, AC731_RS11355, AC731_RS08955, AC731_RS02900, AC731_RS11095, AC731_RS06145, AC731_RS16210, AC731_RS17615, AC731_RS05740, AC731_RS00845, AC731_RS18075, AC731_RS17495, AC731_RS12565, AC731_RS16910, AC731_RS16920, AC731_RS17510, AC731_RS13680, AC731_RS16690

Subsystem: Ubiquinone and other terpenoid-quinone biosynthesis